# Microbial metabolism in diverse environments - Polaribacter vadi (part 1 of 2)
KEGG pathway pob01120
Organism: Polaribacter vadi (Prokaryotes > Bacteria > Bacteroidota > Polaribacter)
Derived from the reference map by orthology, which does not show that the pathway is active here.
Class: Pathway map

Pentose phosphate pathway, non-oxidative phase, fructose-6P => ribose-5P (module M00007, complete in this genome)
Step 1: D-Fructose 6-phosphate + D-Glyceraldehyde 3-phosphate <=> D-Erythrose 4-phosphate + D-Xylulose 5-phosphate (R01067, EC 2.2.1.1). Catalysed by transketolase: LPB03_01410, LPB03_02090, LPB03_10530, LPB03_10535.
Step 2: D-Erythrose 4-phosphate + D-Fructose 6-phosphate <=> Sedoheptulose 7-phosphate + D-Glyceraldehyde 3-phosphate. Sedoheptulose 7-phosphate + D-Glyceraldehyde 3-phosphate <=> D-Erythrose 4-phosphate + D-Fructose 6-phosphate (R08575, EC 2.2.1.2). Catalysed by transaldolase: LPB03_09685, LPB03_16140.
Step 3: Sedoheptulose 7-phosphate + D-Glyceraldehyde 3-phosphate <=> D-Ribose 5-phosphate + D-Xylulose 5-phosphate (R01641, EC 2.2.1.1). Catalysed by transketolase: LPB03_01410, LPB03_02090, LPB03_10530, LPB03_10535.
Step 4: D-Xylulose 5-phosphate <=> D-Ribulose 5-phosphate. D-Ribulose 5-phosphate <=> D-Xylulose 5-phosphate (R01529, EC 5.1.3.1). Catalysed by ribulose-phosphate 3-epimerase: LPB03_07810.
Step 5: D-Ribulose 5-phosphate <=> D-Ribose 5-phosphate. D-Ribose 5-phosphate <=> D-Ribulose 5-phosphate (R01056, EC 5.3.1.6). Catalysed by ribose 5-phosphate isomerase B: LPB03_10780.

Galacturonate degradation, bacteria, galacturonate => pyruvate + glyceraldehyde-3P (module M00631, complete in this genome)
Step 1: D-Galacturonate <=> D-Tagaturonate (R01983, EC 5.3.1.12). Catalysed by glucuronate isomerase: LPB03_10160, LPB03_14115.
Step 2: D-Tagaturonate <=> D-Altronate. D-Altronate + NAD+ <=> D-Tagaturonate + NADH + H+ (R02555, EC 1.1.1.58). Catalysed by tagaturonate reductase: LPB03_10140.
Step 3: D-Altronate <=> 2-Dehydro-3-deoxy-D-gluconate. D-Altronate <=> 2-Dehydro-3-deoxy-D-gluconate + H2O (R01540, EC 4.2.1.7). Catalysed by altronate hydrolase: LPB03_10135.
Step 4: 2-Dehydro-3-deoxy-D-gluconate <=> 2-Dehydro-3-deoxy-6-phospho-D-gluconate. ATP + 2-Dehydro-3-deoxy-D-gluconate <=> ADP + 2-Dehydro-3-deoxy-6-phospho-D-gluconate (R01541, EC 2.7.1.45). Catalysed by 2-dehydro-3-deoxygluconokinase: LPB03_11270, LPB03_11795.
Step 5: 2-Dehydro-3-deoxy-6-phospho-D-gluconate <=> Pyruvate + D-Glyceraldehyde 3-phosphate. 2-Dehydro-3-deoxy-6-phospho-D-gluconate <=> D-Glyceraldehyde 3-phosphate + Pyruvate (R05605, EC 4.1.2.14). Catalysed by 2-dehydro-3-deoxyphosphogluconate aldolase / (4S)-4-hydroxy-2-oxoglutarate aldolase: LPB03_11800.

Phosphate acetyltransferase-acetate kinase pathway, acetyl-CoA => acetate (module M00579, complete in this genome)
Step 1: Acetyl-CoA <=> Acetyl phosphate. Acetyl-CoA + Orthophosphate <=> CoA + Acetyl phosphate (R00230, EC 2.3.1.8). Catalysed by phosphate acetyltransferase: LPB03_03750.
Step 2: Acetyl phosphate <=> Acetate. ATP + Acetate <=> ADP + Acetyl phosphate (R00315, EC 2.7.2.1). Catalysed by acetate kinase: LPB03_03755.

CAM (Crassulacean acid metabolism), dark (module M00168, complete in this genome)
Step 1: Phosphoenolpyruvate + CO2 <=> Oxaloacetate. Orthophosphate + Oxaloacetate <=> H2O + Phosphoenolpyruvate + CO2 (R00345, EC 4.1.1.31). Catalysed by phosphoenolpyruvate carboxylase: LPB03_09075.
Step 2: Oxaloacetate <=> (S)-Malate. (S)-Malate + NAD+ <=> Oxaloacetate + NADH + H+ (R00342, EC 1.1.1.37). Catalysed by malate dehydrogenase: LPB03_15110.

Reductive pentose phosphate cycle (Calvin cycle) (module M00165, partly present)
Step 1: CO2 + D-Ribulose 1,5-bisphosphate <=> 3-Phospho-D-glycerate. Reaction R00024. No gene is listed for this step.
Step 2: 3-Phospho-D-glycerate <=> 3-Phospho-D-glyceroyl phosphate. ATP + 3-Phospho-D-glycerate <=> ADP + 3-Phospho-D-glyceroyl phosphate (R01512, EC 2.7.2.3). Catalysed by phosphoglycerate kinase: LPB03_11710.
Step 3: 3-Phospho-D-glyceroyl phosphate <=> D-Glyceraldehyde 3-phosphate. D-Glyceraldehyde 3-phosphate + Orthophosphate + NAD+ <=> 3-Phospho-D-glyceroyl phosphate + NADH + H+ (R01061, EC 1.2.1.12). Catalysed by glyceraldehyde 3-phosphate dehydrogenase (phosphorylating): LPB03_00050, LPB03_03620.
Step 4: D-Glyceraldehyde 3-phosphate <=> Glycerone phosphate (R01015, EC 5.3.1.1). Catalysed by triosephosphate isomerase (TIM): LPB03_06255.
Step 5: D-Glyceraldehyde 3-phosphate + Glycerone phosphate <=> D-Fructose 1,6-bisphosphate. D-Fructose 1,6-bisphosphate <=> Glycerone phosphate + D-Glyceraldehyde 3-phosphate (R01068, EC 4.1.2.13). Catalysed by fructose-bisphosphate aldolase, class II: LPB03_13615.
Step 6: D-Fructose 1,6-bisphosphate <=> D-Fructose 6-phosphate. D-Fructose 1,6-bisphosphate + H2O <=> D-Fructose 6-phosphate + Orthophosphate (R00762, EC 3.1.3.11). Catalysed by fructose-1,6-bisphosphatase I: LPB03_12775.
Step 7: D-Fructose 6-phosphate + D-Glyceraldehyde 3-phosphate <=> D-Erythrose 4-phosphate + D-Xylulose 5-phosphate. Reaction R01067 (LPB03_01410, LPB03_02090, LPB03_10530, LPB03_10535), as in step 1 of module M00007.
Step 8: D-Erythrose 4-phosphate + Glycerone phosphate <=> Sedoheptulose 1,7-bisphosphate. Sedoheptulose 1,7-bisphosphate <=> Glycerone phosphate + D-Erythrose 4-phosphate (R01829, EC 4.1.2.13). Catalysed by fructose-bisphosphate aldolase, class II: LPB03_13615.
Step 9: From the product of step 7: D-Erythrose 4-phosphate + D-Fructose 6-phosphate <=> Sedoheptulose 7-phosphate + D-Glyceraldehyde 3-phosphate. Reaction R08575 (LPB03_09685, LPB03_16140), as in step 2 of module M00007.
Step 10: From the product of step 8: Sedoheptulose 1,7-bisphosphate <=> Sedoheptulose 7-phosphate. Reaction R01845. No gene is listed for this step.
Step 11: Sedoheptulose 7-phosphate + D-Glyceraldehyde 3-phosphate <=> D-Ribose 5-phosphate + D-Xylulose 5-phosphate. Reaction R01641 (LPB03_01410, LPB03_02090, LPB03_10530, LPB03_10535), as in step 3 of module M00007.
Step 12: D-Ribose 5-phosphate <=> D-Ribulose 5-phosphate. Reaction R01056 (LPB03_10780), as in step 5 of module M00007.
Step 13: From the product of step 11: D-Xylulose 5-phosphate <=> D-Ribulose 5-phosphate. Reaction R01529 (LPB03_07810), as in step 4 of module M00007.
Step 14: D-Ribulose 5-phosphate <=> D-Ribulose 1,5-bisphosphate. Reaction R01523. No gene is listed for this step.

Pentose phosphate pathway (Pentose phosphate cycle) (module M00004, partly present)
Step 1: beta-D-Glucose 6-phosphate <=> D-Glucono-1,5-lactone 6-phosphate. Reaction R02736 or R10907. No gene is listed for this step.
Step 2: D-Glucono-1,5-lactone 6-phosphate <=> 6-Phospho-D-gluconate. D-Glucono-1,5-lactone 6-phosphate + H2O <=> 6-Phospho-D-gluconate (R02035, EC 3.1.1.31). Catalysed by 6-phosphogluconolactonase: LPB03_06745.
Step 3: 6-Phospho-D-gluconate <=> D-Ribulose 5-phosphate. 6-Phospho-D-gluconate + NADP+ <=> D-Ribulose 5-phosphate + CO2 + NADPH + H+ (R01528, EC 1.1.1.44). Catalysed by 6-phosphogluconate dehydrogenase: LPB03_09635. Alternatively: 6-Phospho-D-gluconate + NAD+ <=> D-Ribulose 5-phosphate + CO2 + NADH + H+ (R10221, EC 1.1.1.343). Catalysed by 6-phosphogluconate dehydrogenase: LPB03_09635.
Step 4: D-Ribulose 5-phosphate <=> D-Xylulose 5-phosphate. Reaction R01529 (LPB03_07810), as in step 4 of module M00007.
Step 5: From the product of step 3: D-Ribulose 5-phosphate <=> D-Ribose 5-phosphate. Reaction R01056 (LPB03_10780), as in step 5 of module M00007.
Step 6: D-Ribose 5-phosphate + D-Xylulose 5-phosphate <=> Sedoheptulose 7-phosphate + D-Glyceraldehyde 3-phosphate. Reaction R01641 (LPB03_01410, LPB03_02090, LPB03_10530, LPB03_10535), as in step 3 of module M00007.
Step 7: Sedoheptulose 7-phosphate + D-Glyceraldehyde 3-phosphate <=> D-Erythrose 4-phosphate + D-Fructose 6-phosphate. Reaction R08575 (LPB03_09685, LPB03_16140), as in step 2 of module M00007.
Step 8: D-Erythrose 4-phosphate + D-Xylulose 5-phosphate <=> D-Fructose 6-phosphate + D-Glyceraldehyde 3-phosphate. Reaction R01067 (LPB03_01410, LPB03_02090, LPB03_10530, LPB03_10535), as in step 1 of module M00007.
Step 9: D-Fructose 6-phosphate <=> alpha-D-Glucose 6-phosphate. alpha-D-Glucose 6-phosphate <=> D-Fructose 6-phosphate (R13199, EC 5.3.1.9). Catalysed by glucose-6-phosphate isomerase: LPB03_12325.
Step 10: alpha-D-Glucose 6-phosphate <=> beta-D-Glucose 6-phosphate (R02739, EC 5.3.1.9). Catalysed by glucose-6-phosphate isomerase: LPB03_12325.

Reductive citrate cycle (Arnon-Buchanan cycle) (module M00173, partly present)
Step 1: Acetyl-CoA <=> Pyruvate. Reaction R01196 or R10866. No gene is listed for this step.
Step 2: Pyruvate <=> Phosphoenolpyruvate. ATP + Pyruvate + H2O <=> AMP + Phosphoenolpyruvate + Orthophosphate (R00199, EC 2.7.9.2). Catalysed by pyruvate, water dikinase: LPB03_04570.
Step 3: Phosphoenolpyruvate <=> Oxaloacetate. Reaction R00345 (LPB03_09075), as in step 1 of module M00168.
  Alternative to steps 2-3: Pyruvate <=> Oxaloacetate. ATP + Pyruvate + HCO3- <=> ADP + Orthophosphate + Oxaloacetate (R00344, EC 6.4.1.1). Catalysed by pyruvate carboxylase: LPB03_11960.
Step 4: Oxaloacetate <=> (S)-Malate. Reaction R00342 (LPB03_15110), as in step 2 of module M00168.
Step 5: (S)-Malate <=> Fumarate. (S)-Malate <=> Fumarate + H2O (R01082, EC 4.2.1.2). Catalysed by fumarate hydratase, class II: LPB03_01780.
Step 6: Fumarate <=> Succinate. Quinone + Succinate <=> Hydroquinone + Fumarate (R02164, EC 1.3.5.1). Catalysed by succinate dehydrogenase flavoprotein subunit: sdhA (LPB03_11385); succinate dehydrogenase iron-sulfur subunit: LPB03_11390; succinate dehydrogenase cytochrome b subunit: LPB03_11380.
Step 7: Succinate <=> Succinyl-CoA. ATP + Succinate + CoA <=> ADP + Orthophosphate + Succinyl-CoA (R00405, EC 6.2.1.5). Catalysed by succinyl-CoA synthetase alpha subunit: LPB03_00625; succinyl-CoA synthetase beta subunit: LPB03_03985.
Step 8: Succinyl-CoA <=> 2-Oxoglutarate. Reaction R01197. No gene is listed for this step.
Step 9: 2-Oxoglutarate <=> Isocitrate. Isocitrate + NADP+ <=> 2-Oxoglutarate + CO2 + NADPH + H+ (R00267, EC 1.1.1.42). Catalysed by isocitrate dehydrogenase: LPB03_04525.
Step 10: Isocitrate <=> cis-Aconitate. Isocitrate <=> cis-Aconitate + H2O (R01900, EC 4.2.1.3). Catalysed by aconitate hydratase A / 2-methylisocitrate dehydratase: LPB03_02610.
Step 11: cis-Aconitate <=> Citrate. Citrate <=> cis-Aconitate + H2O (R01325, EC 4.2.1.3). Catalysed by aconitate hydratase A / 2-methylisocitrate dehydratase: LPB03_02610.
Step 12: Citrate <=> (3S)-Citryl-CoA. Reaction R01322. No gene is listed for this step.
Step 13: (3S)-Citryl-CoA <=> Oxaloacetate + Acetyl-CoA. Reaction R00354. No gene is listed for this step.

Assimilatory sulfate reduction, sulfate => H2S (module M00176, partly present)
Step 1: Sulfate <=> Adenylyl sulfate. ATP + Sulfate <=> Diphosphate + Adenylyl sulfate (R00529, EC 2.7.7.4). Catalysed by sulfate adenylyltransferase subunit 1: LPB03_13990; sulfate adenylyltransferase subunit 2: LPB03_13985.
Step 2: Adenylyl sulfate <=> 3'-Phosphoadenylyl sulfate. Reaction R00509. No gene is listed for this step.
Step 3: 3'-Phosphoadenylyl sulfate <=> Sulfite. Thioredoxin + 3'-Phosphoadenylyl sulfate <=> Thioredoxin disulfide + Sulfite + Adenosine 3',5'-bisphosphate (R02021, EC 1.8.4.8). Catalysed by phosphoadenosine phosphosulfate reductase: LPB03_13980.
Step 4: Sulfite <=> Hydrogen sulfide. Hydrogen sulfide + 3 NADP+ + 3 H2O <=> Sulfite + 3 NADPH + 3 H+ (R00858, EC 1.8.1.2). Catalysed by sulfite reductase (NADPH) flavoprotein alpha-component: LPB03_06010. Alternatively: Hydrogen sulfide + 6 Oxidized ferredoxin + 3 H2O <=> Sulfite + 6 Reduced ferredoxin + 6 H+ (R00859, EC 1.8.7.1). Catalysed by sulfite reductase (ferredoxin): LPB03_13995.

Assimilatory nitrate reduction, nitrate => ammonia (module M00531, partly present)
Step 1: Nitrate <=> Nitrite. Nitrite + H2O + 2 Oxidized ferredoxin <=> Nitrate + 2 Reduced ferredoxin (R00791, EC 1.7.7.2). Catalysed by ferredoxin-nitrate reductase: LPB03_12720.
Step 2: Nitrite <=> Ammonia. Ammonia + 3 NAD+ + 2 H2O <=> Nitrite + 3 NADH + 3 H+ (R00787, EC 1.7.1.15). Catalysed by nitrite reductase (NADH) large subunit: LPB03_12690; nitrite reductase (NADH) small subunit: LPB03_12695.

Further reactions
  Acetyl-CoA <=> Malonyl-CoA. ATP + Acetyl-CoA + HCO3- <=> ADP + Orthophosphate + Malonyl-CoA (R00742, EC 6.4.1.2). Catalysed by acetyl-CoA carboxylase, biotin carboxylase subunit: LPB03_11755; acetyl-CoA carboxylase carboxyl transferase subunit alpha: LPB03_03885; acetyl-CoA carboxylase carboxyl transferase subunit beta: LPB03_13610; acetyl-CoA carboxylase biotin carboxyl carrier protein: LPB03_11750.
  (S)-Methylmalonyl-CoA <=> (R)-Methylmalonyl-CoA. (R)-Methylmalonyl-CoA <=> (S)-Methylmalonyl-CoA (R02765, EC 5.1.99.1). Catalysed by methylmalonyl-CoA/ethylmalonyl-CoA epimerase: LPB03_09485.
  (R)-Methylmalonyl-CoA <=> Succinyl-CoA (R00833, EC 5.4.99.2). Catalysed by methylmalonyl-CoA mutase: LPB03_06655, LPB03_06660.
  (S)-3-Hydroxybutanoyl-CoA <=> Acetoacetyl-CoA. (S)-3-Hydroxybutanoyl-CoA + NAD+ <=> Acetoacetyl-CoA + NADH + H+ (R01975, EC 1.1.1.35). Catalysed by 3-hydroxyacyl-CoA dehydrogenase: LPB03_05515.
  Acetoacetyl-CoA <=> Acetyl-CoA. 2 Acetyl-CoA <=> CoA + Acetoacetyl-CoA (R00238, EC 2.3.1.16, 2.3.1.9). Catalysed by acetyl-CoA C-acetyltransferase: LPB03_04645; acetyl-CoA acyltransferase: LPB03_05520.
  2-Hydroxymuconate semialdehyde <=> 2-Hydroxymuconate. 2-Hydroxymuconate semialdehyde + NAD+ + H2O <=> 2-Hydroxymuconate + NADH + H+ (R02762, EC 1.2.1.85). Catalysed by aminomuconate-semialdehyde/2-hydroxymuconate-6-semialdehyde dehydrogenase: LPB03_06875.
  2-Hydroxy-5-methyl-cis,cis-muconic semialdehyde <=> 2-Hydroxy-5-methyl-cis,cis-muconate. 2-Hydroxy-5-methyl-cis,cis-muconic semialdehyde + NAD+ + H2O <=> 2-Hydroxy-5-methyl-cis,cis-muconate + NADH + H+ (R05353, EC 1.2.1.85). Catalysed by aminomuconate-semialdehyde/2-hydroxymuconate-6-semialdehyde dehydrogenase: LPB03_06875.
  (2S)-Ethylmalonyl-CoA <=> (2R)-Ethylmalonyl-CoA (R09979, EC 5.1.99.1). Catalysed by methylmalonyl-CoA/ethylmalonyl-CoA epimerase: LPB03_09485.
  Oxaloacetate + Acetyl-CoA <=> Citrate. Citrate + CoA <=> Acetyl-CoA + H2O + Oxaloacetate (R00351, EC 2.3.3.1). Catalysed by citrate synthase: LPB03_15565.
  Isocitrate <=> Oxalosuccinate. Isocitrate + NADP+ <=> Oxalosuccinate + NADPH + H+ (R01899, EC 1.1.1.42). Catalysed by isocitrate dehydrogenase: LPB03_04525.
  Oxalosuccinate <=> 2-Oxoglutarate. Oxalosuccinate <=> 2-Oxoglutarate + CO2 (R00268, EC 1.1.1.42). Catalysed by isocitrate dehydrogenase: LPB03_04525.
  2-Oxoglutarate <=> L-Glutamate. L-Glutamate + NADP+ + H2O <=> 2-Oxoglutarate + Ammonia + NADPH + H+ (R00248, EC 1.4.1.13, 1.4.1.4). Catalysed by glutamate dehydrogenase (NADP+): LPB03_10960, LPB03_10965; glutamate synthase (NADPH) large chain: LPB03_07260; glutamate synthase (NADPH) small chain: gltD (LPB03_07265).
  5-Oxopentanoate <=> Glutarate. 5-Oxopentanoate + NAD+ + H2O <=> Glutarate + NADH + H+ (R02401, EC 1.2.1.20). Catalysed by succinate-semialdehyde dehydrogenase / glutarate-semialdehyde dehydrogenase: LPB03_06070, LPB03_15920.
  Glutaryl-CoA <=> Crotonoyl-CoA. Glutaryl-CoA + Electron-transferring flavoprotein <=> Crotonoyl-CoA + Reduced electron-transferring flavoprotein + CO2 (R02488, EC 1.3.8.6). Catalysed by glutaryl-CoA dehydrogenase: LPB03_02360, LPB03_08495.
  L-2-Aminoadipate 6-semialdehyde <=> L-2-Aminoadipate (R13037). Catalysed by L-aminoadipate-semialdehyde dehydrogenase: LPB03_09885.
  Glycine <=> L-Serine. 5,10-Methylenetetrahydrofolate + Glycine + H2O <=> Tetrahydrofolate + L-Serine (R00945, EC 2.1.2.1). Catalysed by glycine hydroxymethyltransferase: glyA (LPB03_02235).
  2-Phospho-D-glycerate <=> Phosphoenolpyruvate. 2-Phospho-D-glycerate <=> Phosphoenolpyruvate + H2O (R00658, EC 4.2.1.11). Catalysed by enolase 1/2/3: LPB03_15560.
  Phenylacetyl-CoA <=> 2-(1,2-Epoxy-1,2-dihydrophenyl)acetyl-CoA. Phenylacetyl-CoA + Oxygen + NADPH + H+ <=> 2-(1,2-Epoxy-1,2-dihydrophenyl)acetyl-CoA + H2O + NADP+ (R09838, EC 1.14.13.149). Catalysed by ring-1,2-phenylacetyl-CoA epoxidase subunit PaaE: LPB03_08155.
  (3S)-3-Hydroxyadipyl-CoA <=> 3-Oxoadipyl-CoA. (3S)-3-Hydroxyadipyl-CoA + NAD+ <=> 3-Oxoadipyl-CoA + NADH + H+ (R06941, EC 1.1.1.157). Catalysed by 3-hydroxybutyryl-CoA dehydrogenase: LPB03_02665.
  3-Oxoadipyl-CoA <=> Succinyl-CoA. Succinyl-CoA + Acetyl-CoA <=> CoA + 3-Oxoadipyl-CoA (R00829, EC 2.3.1.16). Catalysed by acetyl-CoA acyltransferase: LPB03_05520.
  Acetate <=> Acetyl-CoA. ATP + Acetate + CoA <=> AMP + Diphosphate + Acetyl-CoA (R00235, EC 6.2.1.1). Catalysed by acetyl-CoA synthetase: LPB03_11840, LPB03_14130.
  10-Formyltetrahydrofolate <=> 5,10-Methenyltetrahydrofolate. 5,10-Methenyltetrahydrofolate + H2O <=> 10-Formyltetrahydrofolate + H+ (R01655, EC 3.5.4.9). Catalysed by methylenetetrahydrofolate dehydrogenase (NADP+) / methenyltetrahydrofolate cyclohydrolase: LPB03_00685.
  5,10-Methenyltetrahydrofolate <=> 5,10-Methylenetetrahydrofolate. 5,10-Methylenetetrahydrofolate + NADP+ <=> 5,10-Methenyltetrahydrofolate + NADPH (R01220, EC 1.5.1.5). Catalysed by methylenetetrahydrofolate dehydrogenase (NADP+) / methenyltetrahydrofolate cyclohydrolase: LPB03_00685.
  5,10-Methylenetetrahydrofolate <=> 5-Methyltetrahydrofolate. 5-Methyltetrahydrofolate + NAD+ <=> 5,10-Methylenetetrahydrofolate + NADH + H+ (R07168, EC 1.5.1.54). Catalysed by methylenetetrahydrofolate reductase (NADH): LPB03_14040.
  (2R)-3-Sulfolactate <=> 3-Sulfopyruvate. (2R)-3-Sulfolactate + NAD+ <=> 3-Sulfopyruvate + NADH + H+ (R07136, EC 1.1.1.37). Catalysed by malate dehydrogenase: LPB03_15110.
  L-Aspartate <=> 4-Phospho-L-aspartate. ATP + L-Aspartate <=> ADP + 4-Phospho-L-aspartate (R00480, EC 2.7.2.4). Catalysed by aspartate kinase: LPB03_12785; bifunctional aspartokinase / homoserine dehydrogenase 1: LPB03_09390, LPB03_13950.
  4-Phospho-L-aspartate <=> L-Aspartate 4-semialdehyde. L-Aspartate 4-semialdehyde + Orthophosphate + NADP+ <=> 4-Phospho-L-aspartate + NADPH + H+ (R02291, EC 1.2.1.11). Catalysed by aspartate-semialdehyde dehydrogenase: LPB03_08150.
  L-Ribulose 5-phosphate <=> D-Xylulose 5-phosphate (R05850, EC 5.1.3.4). Catalysed by L-ribulose-5-phosphate 4-epimerase: araD (LPB03_06560).
  D-Fructose 6-phosphate <=> D-Fructose 1,6-bisphosphate. ATP + D-Fructose 6-phosphate <=> ADP + D-Fructose 1,6-bisphosphate (R00756, EC 2.7.1.11). Catalysed by 6-phosphofructokinase 1: LPB03_03625.
  Oxaloacetate <=> Phosphoenolpyruvate. ATP + Oxaloacetate <=> ADP + Phosphoenolpyruvate + CO2 (R00341, EC 4.1.1.49). Catalysed by phosphoenolpyruvate carboxykinase (ATP): LPB03_14890.
  (S)-Malate <=> Pyruvate + CO2. (S)-Malate + NADP+ <=> Pyruvate + CO2 + NADPH + H+ (R00216, EC 1.1.1.40). Catalysed by malate dehydrogenase (oxaloacetate-decarboxylating)(NADP+): LPB03_07840.
  Nitrite <=> Nitric oxide. Nitric oxide + H2O + Ferricytochrome c <=> Nitrite + Ferrocytochrome c + H+ (R00783, EC 1.7.2.1). Catalysed by nitrite reductase (NO-forming): LPB03_04200.
